Pathway: Flagellar assembly - Bibersteinia trehalosi USDA-ARS-USMARC-188
KEGG pathway btre02040
Organism: Bibersteinia trehalosi USDA-ARS-USMARC-188 (Prokaryotes > Bacteria > other Gammaproteobacteria > Bibersteinia)
Derived from the reference map by orthology, which does not show that the pathway is active here.
Class: Cellular Processes > Cell motility

Genes:
  F542_2970: Amino acid ABC transporter, periplasmic amino acid-binding protein [K02424]
  F542_18210: RNA polymerase sigma factor [K03086]
